One subsystem of Generated by homology with MetaCyc database (JunGeng/Microbiota-D3), a genome-scale metabolic model of Methanosphaera stadtmanae DSM 3091: 7 reactions and 7 genes.

1. 4-hydroxy-tetrahydrodipicolinate synthase, EC 4.3.3.7
   L-aspartate 4-semialdehyde + pyruvate -> (2S,4S)-4-hydroxy-2,3,4,5-tetrahydrodipicolinate + H+ + H2O  (system)
   Genes: dapA
   Evidence: PMID 20503968
   KEGG R10147, R02292

2. 4-hydroxy-tetrahydrodipicolinate reductase, EC 1.17.1.8
   (2S,4S)-4-hydroxy-2,3,4,5-tetrahydrodipicolinate + NADH-P-OR-NOP + H+ -> (S)-2,3,4,5-tetrahydrodipicolinate + NAD(P)+ + H2O  (system)
   Genes: dapB
   Evidence: PMID 4378965
   Rhea 35333; KEGG R04199, R04198

3. L,L-diaminopimelate aminotransferase, EC 2.6.1.83
   2-oxoglutarate + L,L-diaminopimelate <-> (S)-2,3,4,5-tetrahydrodipicolinate + L-glutamate + H+ + H2O  (system)
   Genes: MSP_RS04605
   Rhea 23991; KEGG R07613

4. diaminopimelate epimerase, EC 5.1.1.7
   L,L-diaminopimelate <-> meso-diaminopimelate  (system)
   Genes: WP_048059927.1
   Rhea 15396; KEGG R02735

5. diaminopimelate decarboxylase, EC 4.1.1.20
   meso-diaminopimelate + H+ -> CO2 + L-lysine  (system)
   Genes: lysA
   Rhea 15102; KEGG R00451

6. aspartate kinase;aspartokinase, EC 2.7.2.4
   ATP + L-aspartate -> ADP + L-aspartyl-4-phosphate  (system)
   Genes: MSP_RS00530
   Rhea 23779; KEGG R00480

7. aspartate semialdehyde dehydrogenase;aspartate-beta-semialdehyde dehydrogenase;aspartate-semialdehyde dehydrogenase, EC 1.2.1.11
   L-aspartate 4-semialdehyde + NADP+ + phosphate <-> L-aspartyl-4-phosphate + NADPH + H+  (system)
   Genes: asd
   Rhea 24287; KEGG R02291

Genes: dapA, WP_048059927.1, lysA, dapB, MSP_RS00530, asd, MSP_RS04605

Subsystem: L-lysine biosynthesis VI